ATLASmodel_new (apachecolab/GEM-Generation-Pipeline): Reactions with no subsystem (part 176 of 453)
Organism: an organism or community that the file does not name
133845 reactions.

43914. R122418
   Indole-3-acetate + (11Z,14Z)-Icosadienoyl-CoA <=> S-2-(Indol-3-yl)acetyl-CoA + Icosadienoic acid

43915. R122419
   Indole-3-acetate + (R)-Phenyllactyl-CoA <=> Phenyllactate + S-2-(Indol-3-yl)acetyl-CoA

43916. R122420
   Indole-3-acetate + Cyclopropanecarboxyl-CoA <=> S-2-(Indol-3-yl)acetyl-CoA + Cyclopropanecarboxylate

43917. R122421
   Indole-3-acetate + 3-Hydroxy-5-oxohexanoyl-CoA <=> S-2-(Indol-3-yl)acetyl-CoA + 3-Hydroxy-5-oxohexanoate

43918. R122422
   Indole-3-acetate + OPC8-CoA <=> 8-[(1R,2R)-3-Oxo-2-{(Z)-pent-2-enyl}cyclopentyl]octanoate + S-2-(Indol-3-yl)acetyl-CoA

43919. R122423
   Indole-3-acetate + (+)-7-Isojasmonic acid CoA <=> (-)-Jasmonic acid + S-2-(Indol-3-yl)acetyl-CoA

43920. R122424
   Indole-3-acetate + Citronellyl-CoA <=> S-2-(Indol-3-yl)acetyl-CoA + Citronellate

43921. R122425
   Indole-3-acetate + Docosanoyl-CoA <=> Docosanoic acid + S-2-(Indol-3-yl)acetyl-CoA

43922. R122426
   Indole-3-acetate + Tetracosanoyl-CoA <=> Tetracosanoic acid + S-2-(Indol-3-yl)acetyl-CoA

43923. R122427
   Indole-3-acetate + Icosenoyl-CoA <=> S-2-(Indol-3-yl)acetyl-CoA + Icosenoic acid

43924. R122428
   Indole-3-acetate + Docosenoyl-CoA <=> Erucic acid + S-2-(Indol-3-yl)acetyl-CoA

43925. R122429
   Indole-3-acetate + Tetracosenoyl-CoA <=> (15Z)-Tetracosenoic acid + S-2-(Indol-3-yl)acetyl-CoA

43926. R122430
   Indole-3-acetate + (13Z,16Z)-Docosadi-13,16-enoyl-CoA <=> S-2-(Indol-3-yl)acetyl-CoA + 13,16-Docosadienoic acid

43927. R122431
   Indole-3-acetate + beta-Phenylalanoyl-CoA <=> S-2-(Indol-3-yl)acetyl-CoA + L-beta-Phenylalanine

43928. R122432
   Indole-3-acetate + (25R)-3alpha,7alpha-Dihydroxy-5beta-cholestanoyl-CoA <=> 3alpha,7alpha-Dihydroxy-5beta-cholestanate + S-2-(Indol-3-yl)acetyl-CoA

43929. R122433
   Indole-3-acetate + 3-Methylfumaryl-CoA <=> Mesaconate + S-2-(Indol-3-yl)acetyl-CoA

43930. R122434
   Indole-3-acetate + Sulfoacetyl-CoA <=> Sulfoacetate + S-2-(Indol-3-yl)acetyl-CoA

43931. R118729
   Butanoic acid + Sulfoacetyl-CoA <=> Butanoyl-CoA + Sulfoacetate

43932. R118791
   (S)-Malate + Sulfoacetyl-CoA <=> L-Malyl-CoA + Sulfoacetate

43933. R118977
   Hexadecanoic acid + Sulfoacetyl-CoA <=> Palmitoyl-CoA + Sulfoacetate

43934. R119006
   Citrate + Sulfoacetyl-CoA <=> (3S)-Citryl-CoA + Sulfoacetate

43935. R119152
   Acetoacetate + Sulfoacetyl-CoA <=> Acetoacetyl-CoA + Sulfoacetate

43936. R119321
   (S)-Lactate + Sulfoacetyl-CoA <=> Lactoyl-CoA + Sulfoacetate

43937. R119435
   Arachidonate + Sulfoacetyl-CoA <=> Arachidonyl-CoA + Sulfoacetate

43938. R119547
   3-Oxopropanoate + Sulfoacetyl-CoA <=> 3-Oxopropionyl-CoA + Sulfoacetate

43939. R119725
   p-Coumaroyl-CoA + Sulfoacetate <=> 4-Coumarate + Sulfoacetyl-CoA

43940. R119919
   3-Oxoacyl-CoA + Sulfoacetate <=> 3-Oxo acid + Sulfoacetyl-CoA

43941. R118681
   Butanoyl-CoA + 3-Oxo acid <=> Butanoic acid + 3-Oxoacyl-CoA

43942. R117871
   Acetate + Butyryl-[acp] <=> Butanoic acid + Acetyl-[acyl-carrier protein]

43943. R118638
   Butanoyl-CoA + Icosadienoic acid <=> Butanoic acid + (11Z,14Z)-Icosadienoyl-CoA

43944. R118775
   L-Malyl-CoA + Icosadienoic acid <=> (S)-Malate + (11Z,14Z)-Icosadienoyl-CoA

43945. R118888
   Palmitoyl-CoA + Icosadienoic acid <=> Hexadecanoic acid + (11Z,14Z)-Icosadienoyl-CoA

43946. R118990
   (3S)-Citryl-CoA + Icosadienoic acid <=> Citrate + (11Z,14Z)-Icosadienoyl-CoA

43947. R119128
   Acetoacetyl-CoA + Icosadienoic acid <=> Acetoacetate + (11Z,14Z)-Icosadienoyl-CoA

43948. R119305
   Lactoyl-CoA + Icosadienoic acid <=> (S)-Lactate + (11Z,14Z)-Icosadienoyl-CoA

43949. R119419
   Arachidonyl-CoA + Icosadienoic acid <=> Arachidonate + (11Z,14Z)-Icosadienoyl-CoA

43950. R119531
   3-Oxopropionyl-CoA + Icosadienoic acid <=> 3-Oxopropanoate + (11Z,14Z)-Icosadienoyl-CoA

43951. R119638
   p-Coumaroyl-CoA + Icosadienoic acid <=> 4-Coumarate + (11Z,14Z)-Icosadienoyl-CoA

43952. R119834
   3-Oxoacyl-CoA + Icosadienoic acid <=> 3-Oxo acid + (11Z,14Z)-Icosadienoyl-CoA

43953. R119929
   Oxalyl-CoA + Icosadienoic acid <=> Oxalate + (11Z,14Z)-Icosadienoyl-CoA

43954. R120027
   L-Carnitine + (11Z,14Z)-Icosadienoyl-CoA <=> Icosadienoic acid + L-Carnitinyl-CoA

43955. R120232
   4-Aminobutanoyl-CoA + Icosadienoic acid <=> 4-Aminobutanoate + (11Z,14Z)-Icosadienoyl-CoA

43956. R120363
   Long-chain carboxylate + (11Z,14Z)-Icosadienoyl-CoA <=> Icosadienoic acid + Short-chain acyl-CoA

43957. R120465
   (S)-3-Hydroxy-3-methylglutaryl-CoA + Icosadienoic acid <=> 3-Hydroxy-3-methylglutarate + (11Z,14Z)-Icosadienoyl-CoA

43958. R120688
   Sinapoyl-CoA + Icosadienoic acid <=> Sinapate + (11Z,14Z)-Icosadienoyl-CoA

43959. R120778
   Stearoyl-CoA + Icosadienoic acid <=> Octadecanoic acid + (11Z,14Z)-Icosadienoyl-CoA

43960. R120872
   Glutarate + (11Z,14Z)-Icosadienoyl-CoA <=> Glutaryl-CoA + Icosadienoic acid

43961. R120971
   Itaconyl-CoA + Icosadienoic acid <=> Itaconate + (11Z,14Z)-Icosadienoyl-CoA

43962. R121065
   Oleoyl-CoA + Icosadienoic acid <=> (9Z)-Octadecenoic acid + (11Z,14Z)-Icosadienoyl-CoA

43963. R121155
   Cinnamoyl-CoA + Icosadienoic acid <=> trans-Cinnamate + (11Z,14Z)-Icosadienoyl-CoA

43964. R121246
   Phenylacetyl-CoA + Icosadienoic acid <=> Phenylacetic acid + (11Z,14Z)-Icosadienoyl-CoA

43965. R121329
   2,3-Dehydroacyl-CoA + Icosadienoic acid <=> 2,3-Ene acid + (11Z,14Z)-Icosadienoyl-CoA

43966. R121420
   2-Methylpropanoyl-CoA + Icosadienoic acid <=> 2-Methylpropanoate + (11Z,14Z)-Icosadienoyl-CoA

43967. R121502
   (3S)-3-Hydroxyacyl-CoA + Icosadienoic acid <=> 3-Hydroxymonocarboxylic acid + (11Z,14Z)-Icosadienoyl-CoA

43968. R121590
   4-Hydroxyphenylacetyl-CoA + Icosadienoic acid <=> 4-Hydroxyphenylacetate + (11Z,14Z)-Icosadienoyl-CoA

43969. R121677
   (S)-Methylmalonyl-CoA + Icosadienoic acid <=> Methylmalonate + (11Z,14Z)-Icosadienoyl-CoA

43970. R121813
   Choloyl-CoA + Icosadienoic acid <=> Cholic acid + (11Z,14Z)-Icosadienoyl-CoA

43971. R121963
   Pentanoyl-CoA + Icosadienoic acid <=> Pentanoate + (11Z,14Z)-Icosadienoyl-CoA

43972. R122051
   Citramalyl-CoA + Icosadienoic acid <=> Citramalate + (11Z,14Z)-Icosadienoyl-CoA

43973. R122141
   3-Oxoadipyl-CoA + Icosadienoic acid <=> 3-Oxoadipate + (11Z,14Z)-Icosadienoyl-CoA

43974. R122245
   Crotonoyl-CoA + Icosadienoic acid <=> 2-Butenoate + (11Z,14Z)-Icosadienoyl-CoA

43975. R122330
   Propenoyl-CoA + Icosadienoic acid <=> Acrylic acid + (11Z,14Z)-Icosadienoyl-CoA

43976. R122522
   4-Hydroxybutyryl-CoA + Icosadienoic acid <=> 4-Hydroxybutanoic acid + (11Z,14Z)-Icosadienoyl-CoA

43977. R122604
   3-Hydroxypropionyl-CoA + Icosadienoic acid <=> 3-Hydroxypropanoate + (11Z,14Z)-Icosadienoyl-CoA

43978. R122682
   (11Z,14Z)-Icosadienoyl-CoA + 2-Methylbutyrate <=> 2-Methylbutanoyl-CoA + Icosadienoic acid

43979. R122753
   6-Carboxyhexanoyl-CoA + Icosadienoic acid <=> Pimelate + (11Z,14Z)-Icosadienoyl-CoA

43980. R122826
   2-Hydroxyglutaryl-CoA + Icosadienoic acid <=> (R)-2-Hydroxyglutarate + (11Z,14Z)-Icosadienoyl-CoA

43981. R122906
   (S)-3-Hydroxybutanoyl-CoA + Icosadienoic acid <=> (R)-3-Hydroxybutanoate + (11Z,14Z)-Icosadienoyl-CoA

43982. R123004
   4-Trimethylammoniobutanoate + (11Z,14Z)-Icosadienoyl-CoA <=> Icosadienoic acid + 4-Trimethylammoniobutanoyl-CoA

43983. R123080
   3-Hydroxy-2-methylpropanoyl-CoA + Icosadienoic acid <=> 3-Hydroxy-2-methylpropanoate + (11Z,14Z)-Icosadienoyl-CoA

43984. R118601
   Biotin + 3-Hydroxy-2-methylpropanoyl-CoA <=> 3-Hydroxy-2-methylpropanoate + Biotinyl-CoA

43985. R118674
   Butanoic acid + 3-Hydroxy-2-methylpropanoyl-CoA <=> Butanoyl-CoA + 3-Hydroxy-2-methylpropanoate

43986. R118852
   (S)-Malate + 3-Hydroxy-2-methylpropanoyl-CoA <=> 3-Hydroxy-2-methylpropanoate + L-Malyl-CoA

43987. R118922
   Palmitoyl-CoA + 3-Hydroxy-2-methylpropanoate <=> Hexadecanoic acid + 3-Hydroxy-2-methylpropanoyl-CoA

43988. R118329
   Hexadecanoic acid + beta-Alanyl-CoA <=> beta-Alanine + Palmitoyl-CoA

43989. R118656
   Palmitoyl-CoA + Butanoic acid <=> Butanoyl-CoA + Hexadecanoic acid

43990. R118639
   Butanoyl-CoA + Icosenoic acid <=> Butanoic acid + Icosenoyl-CoA

43991. R118784
   L-Malyl-CoA + Icosenoic acid <=> (S)-Malate + Icosenoyl-CoA

43992. R118889
   Palmitoyl-CoA + Icosenoic acid <=> Hexadecanoic acid + Icosenoyl-CoA

43993. R118999
   (3S)-Citryl-CoA + Icosenoic acid <=> Citrate + Icosenoyl-CoA

43994. R119139
   Acetoacetyl-CoA + Icosenoic acid <=> Acetoacetate + Icosenoyl-CoA

43995. R119314
   Lactoyl-CoA + Icosenoic acid <=> (S)-Lactate + Icosenoyl-CoA

43996. R119428
   Arachidonyl-CoA + Icosenoic acid <=> Arachidonate + Icosenoyl-CoA

43997. R119540
   3-Oxopropionyl-CoA + Icosenoic acid <=> 3-Oxopropanoate + Icosenoyl-CoA

43998. R119639
   p-Coumaroyl-CoA + Icosenoic acid <=> 4-Coumarate + Icosenoyl-CoA

43999. R119835
   3-Oxoacyl-CoA + Icosenoic acid <=> 3-Oxo acid + Icosenoyl-CoA

44000. R119930
   Oxalyl-CoA + Icosenoic acid <=> Oxalate + Icosenoyl-CoA

44001. R120036
   L-Carnitine + Icosenoyl-CoA <=> Icosenoic acid + L-Carnitinyl-CoA

44002. R120243
   4-Aminobutanoyl-CoA + Icosenoic acid <=> 4-Aminobutanoate + Icosenoyl-CoA

44003. R120372
   Long-chain carboxylate + Icosenoyl-CoA <=> Icosenoic acid + Short-chain acyl-CoA

44004. R120466
   (S)-3-Hydroxy-3-methylglutaryl-CoA + Icosenoic acid <=> 3-Hydroxy-3-methylglutarate + Icosenoyl-CoA

44005. R120689
   Sinapoyl-CoA + Icosenoic acid <=> Sinapate + Icosenoyl-CoA

44006. R120779
   Stearoyl-CoA + Icosenoic acid <=> Octadecanoic acid + Icosenoyl-CoA

44007. R118810
   (S)-Malate + Stearoyl-CoA <=> Octadecanoic acid + L-Malyl-CoA

44008. R118923
   Hexadecanoic acid + Stearoyl-CoA <=> Palmitoyl-CoA + Octadecanoic acid

44009. R119024
   Citrate + Stearoyl-CoA <=> (3S)-Citryl-CoA + Octadecanoic acid

44010. R119171
   Acetoacetate + Stearoyl-CoA <=> Acetoacetyl-CoA + Octadecanoic acid

44011. R119218
   Acetoacetate + Octadecanoyl-[acyl-carrier protein] <=> Octadecanoic acid + Acetoacetyl-[acp]

44012. R119277
   Acyl-[acyl-carrier protein] + Octadecanoic acid <=> Long-chain carboxylate + Octadecanoyl-[acyl-carrier protein]

44013. R119759
   Butanoic acid + Octadecanoyl-[acyl-carrier protein] <=> Octadecanoic acid + Butyryl-[acp]

44014. R119338
   (S)-Lactate + Stearoyl-CoA <=> Lactoyl-CoA + Octadecanoic acid

44015. R119452
   Arachidonate + Stearoyl-CoA <=> Octadecanoic acid + Arachidonyl-CoA

44016. R119564
   3-Oxopropanoate + Stearoyl-CoA <=> Octadecanoic acid + 3-Oxopropionyl-CoA

44017. R119671
   p-Coumaroyl-CoA + Octadecanoic acid <=> Stearoyl-CoA + 4-Coumarate

44018. R119866
   3-Oxoacyl-CoA + Octadecanoic acid <=> Stearoyl-CoA + 3-Oxo acid

44019. R118743
   L-Proline + 3-Oxoacyl-[acyl-carrier protein] <=> 3-Oxo acid + L-Prolyl-[pcp]

44020. R117824
   L-Glutamate + L-Prolyl-[pcp] <=> L-Proline + gamma-L-Glutamyl-[acp]

44021. R41498
   L-Proline + S-Succinyldihydrolipoamide <=> Dihydrolipoamide + Succinylproline

44022. R41007
   Malonate + S-(2-Methylpropanoyl)-dihydrolipoamide <=> CO2 + Dihydrolipoamide + beta-Ketoisocaproate

44023. R47680
   (3R)-beta-Leucine + S-Adenosyl-4-methylthio-2-oxobutanoate <=> S-Adenosyl-L-methionine|S-Adenosylmethionine|AdoMet|SAM| + beta-Ketoisocaproate

44024. R47658
   (S)-5-Amino-3-oxohexanoic acid + S-Adenosyl-4-methylthio-2-oxobutanoate <=> S-Adenosyl-L-methionine|S-Adenosylmethionine|AdoMet|SAM| + Triacetate

44025. R47844
   Pyruvate + (S)-5-Amino-3-oxohexanoic acid <=> L-Alanine + Triacetate

44026. R47966
   2-Oxoglutarate + (S)-5-Amino-3-oxohexanoic acid <=> L-Glutamate + Triacetate

44027. R48153
   Oxaloacetate + (S)-5-Amino-3-oxohexanoic acid <=> L-Aspartate + Triacetate

44028. R48273
   Glyoxylate + (S)-5-Amino-3-oxohexanoic acid <=> Glycine + Triacetate

44029. R48422
   Amino acid + Triacetate <=> 2-Oxo acid + (S)-5-Amino-3-oxohexanoic acid

44030. R48402
   Amino acid + D-Glyceraldehyde <=> 2-Oxo acid + 3-Aminopropane-1,2-diol

44031. R48403
   Amino acid + Indole-3-acetaldehyde <=> 2-Oxo acid + Tryptamine

44032. R48404
   Amino acid + Phenylacetaldehyde <=> 2-Oxo acid + Phenethylamine

44033. R48405
   Amino acid + 2-Oxohexanoic acid <=> 2-Oxo acid + L-Norleucine

44034. R48406
   Amino acid + Oxomalonate <=> 2-Oxo acid + Aminomalonate

44035. R48407
   Amino acid + Aromatic oxo acid <=> 2-Oxo acid + Aromatic amino acid

44036. R48408
   Amino acid + Mercaptopyruvate <=> L-Cysteine + 2-Oxo acid

44037. R48409
   Amino acid + 8-Amino-7-oxononanoate <=> 2-Oxo acid + 7,8-Diaminononanoate

44038. R48412
   Amino acid + 2-Oxoglutaramate <=> L-Glutamine + 2-Oxo acid

44039. R48414
   Amino acid + 3-(4-Hydroxyphenyl)pyruvate <=> L-Tyrosine + 2-Oxo acid

44040. R48416
   Amino acid + 4-Hydroxy-2-oxoglutarate <=> 2-Oxo acid + 4-Hydroxy-L-glutamate

44041. R48419
   Amino acid + 3,5-Diiodo-4-hydroxyphenylpyruvate <=> 2-Oxo acid + 3,5-Diiodo-L-tyrosine

44042. R48423
   Amino acid + Acetylpyruvate <=> 2-Oxo acid + 2-Amino-4-oxopentanoic acid

44043. R48426
   Amino acid + Formylpyruvate <=> 2-Oxo acid + L-Aspartate 4-semialdehyde

44044. R48427
   Amino acid + 4-Guanidinobutanal <=> 2-Oxo acid + Agmatine

44045. R48428
   Amino acid + 3-Phosphonopyruvate <=> 2-Oxo acid + 2-Amino-3-phosphonopropanoate

44046. R48429
   Amino acid + 4,5-Dioxopentanoate <=> 2-Oxo acid + (S)-4-Amino-5-oxopentanoate

44047. R48430
   Amino acid + 4,5-Dioxopentanoate <=> 2-Oxo acid + 5-Aminolevulinate

44048. R48432
   Amino acid + Phosphonoacetaldehyde <=> 2-Oxo acid + 2-Aminoethylphosphonate

44049. R48433
   Amino acid + 5-Oxopentanoate <=> 2-Oxo acid + 5-Aminopentanoate

44050. R48434
   Amino acid + 2-Hydroxy-3-oxosuccinate <=> 2-Oxo acid + erythro-3-Hydroxy-Ls-aspartate

44051. R48435
   Amino acid + 4-Hydroxyphenylglyoxylate <=> 2-Oxo acid + D-4-Hydroxyphenylglycine

44052. R48436
   Amino acid + N-Methyl-2-oxoglutaramate <=> 2-Oxo acid + N5-Methyl-L-glutamine

44053. R48437
   Amino acid + (S)-5-Amino-3-oxohexanoic acid <=> 2-Oxo acid + (3S,5S)-3,5-Diaminohexanoate

44054. R47814
   Pyruvate + (3S,5S)-3,5-Diaminohexanoate <=> L-Alanine + (S)-5-Amino-3-oxohexanoic acid

44055. R47981
   2-Oxoglutarate + (3S,5S)-3,5-Diaminohexanoate <=> L-Glutamate + (S)-5-Amino-3-oxohexanoic acid

44056. R47387
   Hydrogen selenide + L-Glutamate methylester <=> L-Glutamate + Methaneselenol

44057. R47895
   L-Glutamate + Hydroxypyruvaldehyde phosphate <=> 2-Oxoglutarate + 3-Amino-2-oxopropyl phosphate

44058. R47898
   2-Oxoglutarate + D-Cathinone <=> L-Glutamate + Pyruvophenone

44059. R47883
   L-Alanine + Pyruvophenone <=> Pyruvate + D-Cathinone

44060. R47765
   Pyruvate + L-Cysteate <=> L-Alanine + 3-Sulfopyruvate

44061. R47706
   S-Adenosyl-L-methionine|S-Adenosylmethionine|AdoMet|SAM| + 3-Sulfopyruvate <=> L-Cysteate + S-Adenosyl-4-methylthio-2-oxobutanoate

44062. R47660
   S-Adenosyl-L-methionine|S-Adenosylmethionine|AdoMet|SAM| + 2-Oxosuccinamate <=> L-Asparagine + S-Adenosyl-4-methylthio-2-oxobutanoate

44063. R43264
   UDP-N-acetyl-alpha-D-glucosamine|UDP-N-acetyl-D-glucosamine|UDP-N-acetylglucosamine| + L-Asparagine <=> UDP + N4-(Acetyl-beta-D-glucosaminyl)asparagine

44064. R45248
   L-Asparagine + N-Acetyl-D-glucosaminyldiphosphodolichol <=> Dolichyl diphosphate + N4-(Acetyl-beta-D-glucosaminyl)asparagine

44065. R45405
   L-Asparagine + N-Acetyl-alpha-D-glucosaminyl-diphospho-trans,octacis-decaprenol <=> di-trans,poly-cis-Decaprenyl diphosphate + N4-(Acetyl-beta-D-glucosaminyl)asparagine

44066. R45341
   Globoside + di-trans,poly-cis-Decaprenyl diphosphate <=> alpha-D-Galactosyl-(1->4)-beta-D-galactosyl-(1->4)-beta-D-glucosyl-(1<->1)-ceramide + N-Acetyl-alpha-D-glucosaminyl-diphospho-trans,octacis-decaprenol

44067. R45350
   N-Acetyl-beta-D-glucosaminide + di-trans,poly-cis-Decaprenyl diphosphate <=> Alcohol + N-Acetyl-alpha-D-glucosaminyl-diphospho-trans,octacis-decaprenol

44068. R45378
   4-N-(N-Acetyl-D-glucosaminyl)-protein + di-trans,poly-cis-Decaprenyl diphosphate <=> Protein asparagine + N-Acetyl-alpha-D-glucosaminyl-diphospho-trans,octacis-decaprenol

44069. R45386
   di-trans,poly-cis-Decaprenyl diphosphate + Ar4Cer <=> N-Acetyl-beta-D-glucosaminyl-(1->3)-beta-D-galactosyl-(1->4)-beta-D-glucosyl-(1<->1)-ceramide + N-Acetyl-alpha-D-glucosaminyl-diphospho-trans,octacis-decaprenol

44070. R45387
   di-trans,poly-cis-Decaprenyl diphosphate + Ar5Cer <=> Ar4Cer + N-Acetyl-alpha-D-glucosaminyl-diphospho-trans,octacis-decaprenol

44071. R43365
   UDP + Ar5Cer <=> UDP-N-acetyl-alpha-D-glucosamine|UDP-N-acetyl-D-glucosamine|UDP-N-acetylglucosamine| + Ar4Cer

44072. R45222
   Dolichyl diphosphate + Ar4Cer <=> N-Acetyl-D-glucosaminyldiphosphodolichol + N-Acetyl-beta-D-glucosaminyl-(1->3)-beta-D-galactosyl-(1->4)-beta-D-glucosyl-(1<->1)-ceramide

44073. R43263
   UDP-N-acetyl-alpha-D-glucosamine|UDP-N-acetyl-D-glucosamine|UDP-N-acetylglucosamine| + N-Acetyl-D-glucosaminyldiphosphodolichol <=> UDP + N,N'-Diacetylchitobiosyldiphosphodolichol

44074. R42565
   UDP-glucose + N,N'-Diacetylchitobiosyldiphosphodolichol <=> UDP + alpha-D-Mannosylchitobiosyldiphosphodolichol

44075. R42567
   UDP-glucose + alpha-D-Mannosylchitobiosyldiphosphodolichol <=> UDP + alpha-D-Mannosyl-beta-D-mannosyl-diacetylchitobiosyldiphosphodolichol

44076. R43026
   ADP-glucose + alpha-D-Mannosylchitobiosyldiphosphodolichol <=> ADP + alpha-D-Mannosyl-beta-D-mannosyl-diacetylchitobiosyldiphosphodolichol

44077. R43697
   GDP-mannose + alpha-D-Mannosylchitobiosyldiphosphodolichol <=> GDP + alpha-D-Mannosyl-beta-D-mannosyl-diacetylchitobiosyldiphosphodolichol

44078. R44141
   CDP-glucose + alpha-D-Mannosylchitobiosyldiphosphodolichol <=> CDP + alpha-D-Mannosyl-beta-D-mannosyl-diacetylchitobiosyldiphosphodolichol

44079. R44075
   CDP-glucose + Strictosidine aglycone <=> CDP + 3-alpha(S)-Strictosidine

44080. R44076
   CDP + Flavonol 3-O-D-galactoside <=> CDP-glucose + Flavonol

44081. R44535
   dTDP + Flavonol 3-O-D-galactoside <=> dTDP-glucose + Flavonol

44082. R45348
   Flavonol 3-O-D-galactoside + di-trans,poly-cis-Undecaprenyl diphosphate <=> Flavonol + alpha-D-Galactosyl-diphosphoundecaprenol

44083. R128496
   H2O + Flavonol 3-O-beta-D-glucosyl-(1->2)-beta-D-glucoside <=> Flavonol + Sophorose

44084. R128704
   H2O + Flavonol 3-O-[alpha-L-rhamnosyl-(1->6)-beta-D-glucoside] <=> Flavonol + Robinobiose

44085. R128806
   H2O + Flavonol 3-O-D-galactoside <=> D-Glucose + Flavonol

44086. R128830
   H2O + Flavonol 3-O-D-xylosylglucoside <=> Flavonol + Vicianose

44087. R63545
   Orthophosphate + Vicianose <=> D-Glucose + alpha-D-Xylose 1-phosphate

44088. R46032
   Orthophosphate + Arabino-galactose <=> D-Glucose + alpha-D-Xylose 1-phosphate

44089. R46283
   Orthophosphate + Xylobiose <=> D-Xylose + alpha-D-Xylose 1-phosphate

44090. R43228
   D-Xylose + UDP-D-xylose <=> UDP + Xylobiose

44091. R65376
   D-Glucose + Xylobiose <=> D-Xylose + Vicianose

44092. R65168
   D-Glucose + Isovitexin 2''-O-arabinoside <=> Vicianose + Isovitexin

44093. R65178
   D-Glucose + Gentamicin A2 <=> Vicianose + Paromamine

44094. R65223
   D-Glucose + Delphinidin 3-O-beta-D-sambubioside <=> Vicianose + Delphinidin 3-O-glucoside

44095. R65224
   D-Glucose + Pelargonidin 5-O-beta-D-glucoside 3-O-beta-D-sambubioside <=> Vicianose + Pelargonin

44096. R65225
   D-Glucose + Cyanidin 5-O-beta-D-glucoside 3-O-beta-D-sambubioside <=> Vicianose + Cyanin

44097. R65226
   D-Glucose + Delphinidin 5-O-beta-D-glucoside 3-O-beta-D-sambubioside <=> Vicianose + Delphin

44098. R43398
   GDP + Delphinidin 3,5,3'-triglucoside <=> GDP-mannose + Delphin

44099. R44305
   dTDP + Delphin <=> dTDP-glucose + Delphinidin 3-O-glucoside

44100. R44304
   dTDP + Delphinidin 3-O-sophoroside <=> dTDP-glucose + Delphinidin 3-O-glucoside

44101. R44306
   dTDP + Delphinidin 3,5,3'-triglucoside <=> dTDP-glucose + Delphin

44102. R45483
   di-trans,poly-cis-Undecaprenyl diphosphate + Delphin <=> alpha-D-Galactosyl-diphosphoundecaprenol + Delphinidin 3-O-glucoside

44103. R45284
   Panose + di-trans,poly-cis-Undecaprenyl diphosphate <=> Cellobiose + alpha-D-Galactosyl-diphosphoundecaprenol

44104. R45289
   Galactomannan + di-trans,poly-cis-Undecaprenyl diphosphate <=> Cellobiose + alpha-D-Galactosyl-diphosphoundecaprenol

44105. R45674
   Cellobiose + alpha-D-Galactosyl-diphosphoundecaprenol <=> di-trans,poly-cis-Undecaprenyl diphosphate + 1-alpha-D-{(1,4)-alpha-D-Glucosyl}(n-1)-alpha-D-glucopyranoside

44106. R45283
   beta-D-Galactosyl-(1->4)-beta-N-acetyl-D-glucosaminyl-R + di-trans,poly-cis-Undecaprenyl diphosphate <=> Alcohol + beta-D-Glucosyl-1,4-N-acetyl-D-glucosaminyldiphosphoundecaprenol

44107. R45606
   N-Acetyl-D-glucosaminyldiphosphodolichol + beta-D-Glucosyl-1,4-N-acetyl-D-glucosaminyldiphosphoundecaprenol <=> di-trans,poly-cis-Undecaprenyl diphosphate + alpha-D-Mannosylchitobiosyldiphosphodolichol

44108. R45285
   Coniferin + di-trans,poly-cis-Undecaprenyl diphosphate <=> Coniferyl alcohol + alpha-D-Galactosyl-diphosphoundecaprenol

44109. R45287
   Mandelonitrile + alpha-D-Galactosyl-diphosphoundecaprenol <=> Prunasin + di-trans,poly-cis-Undecaprenyl diphosphate

44110. R45288
   Isomaltose + alpha-D-Galactosyl-diphosphoundecaprenol <=> Galactomannan + di-trans,poly-cis-Undecaprenyl diphosphate

44111. R45291
   D-Glucose + alpha-D-Galactosyl-diphosphoundecaprenol <=> alpha,alpha-Trehalose + di-trans,poly-cis-Undecaprenyl diphosphate

44112. R45292
   D-Glucono-1,5-lactone + alpha-D-Galactosyl-diphosphoundecaprenol <=> Cellobiono-1,5-lactone + di-trans,poly-cis-Undecaprenyl diphosphate

44113. R45294
   1-O-Sinapoyl-beta-D-glucose + di-trans,poly-cis-Undecaprenyl diphosphate <=> Sinapate + alpha-D-Galactosyl-diphosphoundecaprenol

44114. R45305
   Daphnin + di-trans,poly-cis-Undecaprenyl diphosphate <=> 7,8-Dihydroxycoumarin + alpha-D-Galactosyl-diphosphoundecaprenol

44115. R128750
   H2O + Daphnin <=> D-Glucose + 7,8-Dihydroxycoumarin

44116. R43295
   D-Glucose + UDP-3-ketoglucose <=> UDP + 3-Ketolactose

44117. R43311
   D-Glucose + UDP-D-xylose <=> UDP + Arabino-galactose

44118. R46284
   Orthophosphate + Arabino-galactose <=> D-Xylose + alpha-D-Glucose 3-phosphate

44119. R60390
   ATP + D-Xylose <=> ADP + D-Arabinose 5-phosphate

44120. R10601
   Hydrogen peroxide|H2O2|Oxydol| + D-Ribitol 5-phosphate <=> 2 H2O + D-Arabinose 5-phosphate

44121. R27533
   D-Glyceraldehyde 3-phosphate + D-Erythrose <=> Glycolaldehyde + D-Arabinose 5-phosphate

44122. R27552
   D-Ribulose + (S)-Lactaldehyde <=> Glycolaldehyde + L-Rhamnulose

44123. R27554
   D-Ribulose + 2-Hydroxy-3-oxopropanoate <=> Glycolaldehyde + 5-Dehydro-D-gluconate

44124. R27558
   (S)-Lactaldehyde + L-Xylulose 1-phosphate <=> Glycolaldehyde + L-Fuculose 1-phosphate

44125. R27561
   D-Glyceraldehyde + D-Erythrose <=> Glycolaldehyde + L-Arabinose

44126. R27563
   D-Glyceraldehyde + L-Xylulose 1-phosphate <=> Glycolaldehyde + Sorbose 1-phosphate

44127. R27512
   Sorbose 1-phosphate <=> D-Fructose 1-phosphate

44128. R27510
   D-Glyceraldehyde + L-Fuculose 1-phosphate <=> (S)-Lactaldehyde + D-Fructose 1-phosphate

44129. R20393
   Oxygen + 2 H+ + Propanal <=> H2O + (S)-Lactaldehyde

44130. R27500
   D-Glyceraldehyde 3-phosphate + L-Rhamnulose <=> D-Fructose 6-phosphate + (S)-Lactaldehyde

44131. R27541
   L-Sorbose + (S)-Lactaldehyde <=> D-Glyceraldehyde + L-Rhamnulose

44132. R27543
   L-Sorbose + 2-Hydroxy-3-oxopropanoate <=> D-Glyceraldehyde + 5-Dehydro-D-gluconate

44133. R27557
   (S)-Lactaldehyde + Fructose 1-phosphate(pyranose) <=> D-Glyceraldehyde + L-Fuculose 1-phosphate

44134. R27564
   D-Glyceraldehyde + D-glycero-beta-D-manno-Heptose 7-phosphate <=> D-Arabinose 5-phosphate + L-Arabinose

44135. R60277
   ATP + L-Arabinose <=> ADP + D-Arabinose 5-phosphate

44136. R27534
   D-Glyceraldehyde 3-phosphate + D-glycero-beta-D-manno-Heptose 7-phosphate <=> 2 D-Arabinose 5-phosphate

44137. R27666
   D-Erythrose 4-phosphate + Sedoheptulose 7-phosphate <=> D-Fructose 6-phosphate + D-Arabinose 5-phosphate

44138. R27668
   D-Erythrose 4-phosphate + (4S)-4,6-Dihydroxy-2,5-dioxohexanoate <=> D-Fructose 6-phosphate + Formylpyruvate

44139. R10992
   Oxygen + (4E)-2-Oxohexenoic acid <=> Acetaldehyde + Formylpyruvate

44140. R47662
   S-Adenosyl-L-methionine|S-Adenosylmethionine|AdoMet|SAM| + Formylpyruvate <=> L-Aspartate 4-semialdehyde + S-Adenosyl-4-methylthio-2-oxobutanoate

44141. R47664
   S-Adenosyl-4-methylthio-2-oxobutanoate + 2-Amino-3-phosphonopropanoate <=> S-Adenosyl-L-methionine|S-Adenosylmethionine|AdoMet|SAM| + 3-Phosphonopyruvate

44142. R47668
   2-Aminoethylphosphonate + S-Adenosyl-4-methylthio-2-oxobutanoate <=> S-Adenosyl-L-methionine|S-Adenosylmethionine|AdoMet|SAM| + Phosphonoacetaldehyde

44143. R47669
   5-Aminopentanoate + S-Adenosyl-4-methylthio-2-oxobutanoate <=> S-Adenosyl-L-methionine|S-Adenosylmethionine|AdoMet|SAM| + 5-Oxopentanoate

44144. R47670
   S-Adenosyl-L-methionine|S-Adenosylmethionine|AdoMet|SAM| + 2-Hydroxy-3-oxosuccinate <=> erythro-3-Hydroxy-Ls-aspartate + S-Adenosyl-4-methylthio-2-oxobutanoate

44145. R47862
   L-Alanine + 2-Hydroxy-3-oxosuccinate <=> Pyruvate + erythro-3-Hydroxy-Ls-aspartate

44146. R47768
   Pyruvate + L-Lysine <=> L-Alanine + 6-Amino-2-oxohexanoate

44147. R19326
   2 NADPH + Oxygen + H+ + 6-Amino-2-oxohexanoate <=> H2O + 2 NADP+|NADP|Nicotinamideadenine dinucleotide phosphate|beta-Nicotinamideadenine dinucleotide phosphate|TPN|Triphosphopyridinenucleotide| + Formate + 5-Aminopentanoate

44148. R19129
   2 NADPH + Oxygen + H+ + 5-Aminopentanamide <=> H2O + 2 NADP+|NADP|Nicotinamideadenine dinucleotide phosphate|beta-Nicotinamideadenine dinucleotide phosphate|TPN|Triphosphopyridinenucleotide| + Ammonia + 5-Aminopentanoate

44149. R41591
   5-Aminopentanoate + [Dihydrolipoyllysine-residue acetyltransferase] S-acetyldihydrolipoyllysine <=> Dihydrolipoylprotein + 5-Acetamidopentanoate

44150. R41536
   Spermidine + [Dihydrolipoyllysine-residue acetyltransferase] S-acetyldihydrolipoyllysine <=> N8-Acetylspermidine + Dihydrolipoylprotein

44151. R41537
   Spermidine + [Dihydrolipoyllysine-residue acetyltransferase] S-acetyldihydrolipoyllysine <=> N1-Acetylspermidine + Dihydrolipoylprotein

44152. R41549
   L-Citrulline + [Dihydrolipoyllysine-residue succinyltransferase] S-succinyldihydrolipoyllysine <=> Dihydrolipoylprotein + N-Succinyl-L-citrulline

44153. R41553
   L-Citrulline + S-Succinyldihydrolipoamide <=> Dihydrolipoamide + N-Succinyl-L-citrulline

44154. R41554
   L-Citrulline + S-Succinylglutathione <=> Glutathione + N-Succinyl-L-citrulline

44155. R129722
   H2O + N-Succinyl-L-citrulline <=> Succinate + L-Citrulline

44156. R126828
   H2O + L-Citrulline ester <=> Alcohol + L-Citrulline

44157. R129999
   H2O + N-Acyl-L-citrulline <=> Carboxylate + L-Citrulline

44158. R131318
   L-Citrulline <=> CO2 + N-Carbamoylputrescine

44159. R9992
   Urea + 4-Aminobutyraldehyde + FADH2 <=> H2O + FAD + N-Carbamoylputrescine

44160. R133180
   Urea + 3-Buten-1-amine <=> N-Carbamoylputrescine

44161. R134119
   ATP + Acetate + L-Citrulline <=> Diphosphate + AMP + N-Acetyl-L-citrulline

44162. R134564
   ATP + Acetate + L-Citrulline <=> ADP + Orthophosphate + N-Acetyl-L-citrulline

44163. R134206
   ATP + Succinate + L-Citrulline <=> Diphosphate + AMP + N-Succinyl-L-citrulline

44164. R130335
   H2O + N-Succinyl-L-citrulline <=> CO2 + Ammonia + N2-Succinyl-L-ornithine

44165. R41425
   L-Ornithine + S-Succinyldihydrolipoamide <=> Dihydrolipoamide + N2-Succinyl-L-ornithine

44166. R41426
   L-Ornithine + S-Succinylglutathione <=> Glutathione + N2-Succinyl-L-ornithine

44167. R47842
   Pyruvate + N2-Succinyl-L-ornithine <=> L-Alanine + N-Succinyl-L-glutamate 5-semialdehyde

44168. R47775
   Pyruvate + L-Asparagine <=> L-Alanine + 2-Oxosuccinamate

44169. R47968
   2-Oxoglutarate + L-Asparagine <=> L-Glutamate + 2-Oxosuccinamate

44170. R48084
   Oxaloacetate + L-Asparagine <=> L-Aspartate + 2-Oxosuccinamate

44171. R48275
   Glyoxylate + L-Asparagine <=> Glycine + 2-Oxosuccinamate

44172. R48649
   L-Asparagine + 6-Amino-2-oxohexanoate <=> L-Lysine + 2-Oxosuccinamate

44173. R48650
   L-Lysine + 2-Oxosuccinamate <=> L-Asparagine + L-2-Aminoadipate 6-semialdehyde

44174. R44519
   L-Asparagine + dTDP-glucose <=> dTDP + N-Glycosyl-L-asparagine

44175. R45345
   L-Asparagine + alpha-D-Galactosyl-diphosphoundecaprenol <=> N-Glycosyl-L-asparagine + di-trans,poly-cis-Undecaprenyl diphosphate

44176. R129339
   H2O + N-Glycosyl-L-asparagine <=> D-Glucose + L-Asparagine

44177. R45439
   L-Asparagine + N-Acetyl-D-glucosaminyldiphosphoundecaprenol <=> N4-(Acetyl-beta-D-glucosaminyl)asparagine + di-trans,poly-cis-Undecaprenyl diphosphate

44178. R45865
   Orthophosphate + N4-(Acetyl-beta-D-glucosaminyl)asparagine <=> L-Asparagine + N-Acetyl-D-glucosamine 1-phosphate

44179. R48871
   L-Arginine + 2-Oxosuccinamate <=> L-Asparagine + 5-Guanidino-2-oxopentanoate

44180. R49016
   L-Asparagine + 2-Oxoglutaramate <=> L-Glutamine + 2-Oxosuccinamate

44181. R49160
   L-Asparagine + Hydroxypyruvate <=> L-Serine + 2-Oxosuccinamate

44182. R49265
   Aldehyde + L-Asparagine <=> Primary amine + 2-Oxosuccinamate

44183. R49448
   L-Methionine + 2-Oxosuccinamate <=> L-Asparagine + 4-Methylthio-2-oxobutanoic acid

44184. R48862
   L-Arginine + 4-Methylthio-2-oxobutanoic acid <=> L-Methionine + 5-Guanidino-2-oxopentanoate

44185. R17138
   NADPH + Oxygen + H+ + 5-Guanidino-2-oxopentanoate <=> H2O + NADP+|NADP|Nicotinamideadenine dinucleotide phosphate|beta-Nicotinamideadenine dinucleotide phosphate|TPN|Triphosphopyridinenucleotide| + CO2 + 4-Guanidinobutanoate

44186. R14850
   H2O + NADP+|NADP|Nicotinamideadenine dinucleotide phosphate|beta-Nicotinamideadenine dinucleotide phosphate|TPN|Triphosphopyridinenucleotide| + 1-Hydroxy-2-aminoethylphosphonate <=> NADPH + Oxygen + H+ + 2-Aminoethylphosphonate

44187. R26691
   L-Homocysteine + N-Monomethyl-2-aminoethylphosphonate <=> L-Methionine + 2-Aminoethylphosphonate

44188. R47976
   2-Oxoglutarate + 2-Aminoethylphosphonate <=> L-Glutamate + Phosphonoacetaldehyde

44189. R47907
   L-Glutamate + Methylselenopyruvate <=> 2-Oxoglutarate + Se-Methyl-L-selenocysteine

44190. R47910
   2-Oxoglutarate + L-Homophenylalanine <=> L-Glutamate + 2-Oxo-4-phenylbutyric acid

44191. R48053
   Oxaloacetate + L-Homophenylalanine <=> L-Aspartate + 2-Oxo-4-phenylbutyric acid

44192. R48219
   Glyoxylate + L-Homophenylalanine <=> Glycine + 2-Oxo-4-phenylbutyric acid

44193. R48539
   L-Lysine + 2-Oxo-4-phenylbutyric acid <=> 6-Amino-2-oxohexanoate + L-Homophenylalanine

44194. R48540
   L-Lysine + 2-Oxo-4-phenylbutyric acid <=> L-2-Aminoadipate 6-semialdehyde + L-Homophenylalanine

44195. R48816
   L-Arginine + 2-Oxo-4-phenylbutyric acid <=> 5-Guanidino-2-oxopentanoate + L-Homophenylalanine

44196. R48962
   2-Oxoglutaramate + L-Homophenylalanine <=> L-Glutamine + 2-Oxo-4-phenylbutyric acid

44197. R49107
   L-Serine + 2-Oxo-4-phenylbutyric acid <=> Hydroxypyruvate + L-Homophenylalanine

44198. R49239
   Aldehyde + L-Homophenylalanine <=> Primary amine + 2-Oxo-4-phenylbutyric acid

44199. R49397
   L-Methionine + 2-Oxo-4-phenylbutyric acid <=> 4-Methylthio-2-oxobutanoic acid + L-Homophenylalanine

44200. R49007
   L-Methionine + 2-Oxoglutaramate <=> L-Glutamine + 4-Methylthio-2-oxobutanoic acid

44201. R49151
   L-Methionine + Hydroxypyruvate <=> L-Serine + 4-Methylthio-2-oxobutanoic acid

44202. R49261
   Aldehyde + L-Methionine <=> Primary amine + 4-Methylthio-2-oxobutanoic acid

44203. R49376
   L-Methionine + Glyoxal <=> 4-Methylthio-2-oxobutanoic acid + Aminoacetaldehyde

44204. R49377
   L-Methionine + 3''-Deamino-3''-oxonicotianamine <=> 4-Methylthio-2-oxobutanoic acid + Nicotianamine

44205. R49378
   4-Methylthio-2-oxobutanoic acid + Amphetamine <=> L-Methionine + Phenylacetone

44206. R48943
   2-Oxoglutaramate + Amphetamine <=> L-Glutamine + Phenylacetone

44207. R49088
   Hydroxypyruvate + Amphetamine <=> L-Serine + Phenylacetone

44208. R49369
   Aldehyde + Amphetamine <=> Primary amine + Phenylacetone

44209. R49522
   5-Amino-2-oxopentanoic acid + Amphetamine <=> L-Ornithine + Phenylacetone

44210. R49523
   L-Glutamate 5-semialdehyde + Amphetamine <=> L-Ornithine + Phenylacetone

44211. R49800
   Indolepyruvate + Amphetamine <=> L-Tryptophan + Phenylacetone

44212. R49939
   Phenylpyruvate + Amphetamine <=> L-Phenylalanine + Phenylacetone

44213. R50077
   3-(4-Hydroxyphenyl)pyruvate + Amphetamine <=> L-Tyrosine + Phenylacetone

44214. R50344
   Acetaldehyde + Amphetamine <=> Ethylamine + Phenylacetone

44215. R50353
   Mercaptopyruvate + Amphetamine <=> L-Cysteine + Phenylacetone

44216. R50488
   3-Oxopropanoate + Amphetamine <=> beta-Alanine + Phenylacetone

44217. R50749
   2-Oxobutanoate + Amphetamine <=> D-2-Aminobutyrate + Phenylacetone

44218. R50758
   4-Methyl-2-oxopentanoate + Amphetamine <=> L-Leucine + Phenylacetone

44219. R49834
   L-Leucine + Indolepyruvate <=> L-Tryptophan + 4-Methyl-2-oxopentanoate

44220. R49972
   L-Leucine + Phenylpyruvate <=> L-Phenylalanine + 4-Methyl-2-oxopentanoate

44221. R50110
   L-Leucine + 3-(4-Hydroxyphenyl)pyruvate <=> L-Tyrosine + 4-Methyl-2-oxopentanoate

44222. R50238
   4-Methyl-2-oxopentanoate + Ethylamine <=> Acetaldehyde + L-Leucine

44223. R50385
   L-Cysteine + 4-Methyl-2-oxopentanoate <=> L-Leucine + Mercaptopyruvate

44224. R50519
   beta-Alanine + 4-Methyl-2-oxopentanoate <=> L-Leucine + 3-Oxopropanoate

44225. R50646
   2-Oxobutanoate + L-Leucine <=> 4-Methyl-2-oxopentanoate + D-2-Aminobutyrate

44226. R49582
   5-Amino-2-oxopentanoic acid + D-2-Aminobutyrate <=> L-Ornithine + 2-Oxobutanoate

44227. R49583
   L-Ornithine + 2-Oxobutanoate <=> L-Glutamate 5-semialdehyde + D-2-Aminobutyrate

44228. R48577
   L-Lysine + 2,5-Dioxopentanoate <=> L-Glutamate 5-semialdehyde + 6-Amino-2-oxohexanoate

44229. R48578
   L-Lysine + 2,5-Dioxopentanoate <=> L-Glutamate 5-semialdehyde + L-2-Aminoadipate 6-semialdehyde

44230. R48635
   L-Ornithine + 6-Amino-2-oxohexanoate <=> L-Lysine + L-Glutamate 5-semialdehyde

44231. R48636
   L-Ornithine + L-2-Aminoadipate 6-semialdehyde <=> L-Lysine + L-Glutamate 5-semialdehyde

44232. R48835
   L-Arginine + 2,5-Dioxopentanoate <=> L-Glutamate 5-semialdehyde + 5-Guanidino-2-oxopentanoate

44233. R48864
   L-Arginine + L-Glutamate 5-semialdehyde <=> L-Ornithine + 5-Guanidino-2-oxopentanoate

44234. R19394
   2 NADPH + Oxygen + H+ + 5-Guanidino-2-oxopentanoate <=> H2O + 2 NADP+|NADP|Nicotinamideadenine dinucleotide phosphate|beta-Nicotinamideadenine dinucleotide phosphate|TPN|Triphosphopyridinenucleotide| + Formate + 4-Guanidinobutanoate

44235. R18964
   2 NADPH + Oxygen + H+ + Oxalureate <=> H2O + 2 NADP+|NADP|Nicotinamideadenine dinucleotide phosphate|beta-Nicotinamideadenine dinucleotide phosphate|TPN|Triphosphopyridinenucleotide| + Formate + Urea-1-carboxylate

44236. R18966
   2 NADPH + Oxygen + H+ + Salicylate <=> H2O + 2 NADP+|NADP|Nicotinamideadenine dinucleotide phosphate|beta-Nicotinamideadenine dinucleotide phosphate|TPN|Triphosphopyridinenucleotide| + Formate + Catechol

44237. R19036
   2 NADPH + Oxygen + H+ + 6-Hydroxynicotinate <=> H2O + 2 NADP+|NADP|Nicotinamideadenine dinucleotide phosphate|beta-Nicotinamideadenine dinucleotide phosphate|TPN|Triphosphopyridinenucleotide| + Formate + 2,5-Dihydroxypyridine

44238. R19060
   2 NADPH + Oxygen + H+ + 3-(4-Hydroxyphenyl)pyruvate <=> H2O + 2 NADP+|NADP|Nicotinamideadenine dinucleotide phosphate|beta-Nicotinamideadenine dinucleotide phosphate|TPN|Triphosphopyridinenucleotide| + Formate + 4-Hydroxyphenylacetate

44239. R19127
   2 NADPH + Oxygen + H+ + 2-Oxohexanoic acid <=> H2O + 2 NADP+|NADP|Nicotinamideadenine dinucleotide phosphate|beta-Nicotinamideadenine dinucleotide phosphate|TPN|Triphosphopyridinenucleotide| + Formate + Pentanoate

44240. R19146
   2 NADPH + Oxygen + H+ + (3E)-4-(2-Carboxyphenyl)-2-oxobut-3-enoate <=> H2O + 2 NADP+|NADP|Nicotinamideadenine dinucleotide phosphate|beta-Nicotinamideadenine dinucleotide phosphate|TPN|Triphosphopyridinenucleotide| + Formate + trans-o-Hydroxybenzylidenepyruvate

44241. R131732
   2-Hydroxy-3-carboxybenzalpyruvate <=> CO2 + trans-o-Hydroxybenzylidenepyruvate

44242. R19275
   2 NADPH + Oxygen + H+ + 3-Phosphonopyruvate <=> H2O + 2 NADP+|NADP|Nicotinamideadenine dinucleotide phosphate|beta-Nicotinamideadenine dinucleotide phosphate|TPN|Triphosphopyridinenucleotide| + Formate + Phosphonoacetate

44243. R17153
   NADPH + Oxygen + H+ + 3-Phosphonopyruvate <=> H2O + NADP+|NADP|Nicotinamideadenine dinucleotide phosphate|beta-Nicotinamideadenine dinucleotide phosphate|TPN|Triphosphopyridinenucleotide| + CO2 + Phosphonoacetate

44244. R131634
   Phosphonoacetate <=> CO2 + Methylphosphonate

44245. R46471
   Dephospho-CoA + alpha-D-Ribose 1-methylphosphonate 5-triphosphate <=> 2'-(5-Triphosphoribosyl)-3'-dephospho-CoA + Methylphosphonate

44246. R45949
   Uracil + 2'-(5-Triphosphoribosyl)-3'-dephospho-CoA <=> UTP + Dephospho-CoA

44247. R20390
   Oxygen + 2 H+ + dUTP <=> H2O + UTP

44248. R60419
   UDP + Phosphoenolpyruvate <=> Pyruvate + UTP

44249. R47778
   Pyruvate + L-Ornithine <=> L-Alanine + 5-Amino-2-oxopentanoic acid

44250. R47781
   Pyruvate + L-Cysteine <=> L-Alanine + Mercaptopyruvate

44251. R47783
   Pyruvate + Agmatine <=> L-Alanine + 4-Guanidinobutanal

44252. R47971
   L-Glutamate + 4-Guanidinobutanal <=> 2-Oxoglutarate + Agmatine

44253. R48092
   Oxaloacetate + Agmatine <=> L-Aspartate + 4-Guanidinobutanal

44254. R48278
   Glycine + 4-Guanidinobutanal <=> Glyoxylate + Agmatine

44255. R48655
   L-Lysine + 4-Guanidinobutanal <=> Agmatine + 6-Amino-2-oxohexanoate

44256. R48656
   L-Lysine + 4-Guanidinobutanal <=> Agmatine + L-2-Aminoadipate 6-semialdehyde

44257. R48874
   L-Arginine + 4-Guanidinobutanal <=> Agmatine + 5-Guanidino-2-oxopentanoate

44258. R49019
   L-Glutamine + 4-Guanidinobutanal <=> Agmatine + 2-Oxoglutaramate

44259. R49163
   L-Serine + 4-Guanidinobutanal <=> Hydroxypyruvate + Agmatine

44260. R47928
   2-Oxoglutarate + L-Serine <=> L-Glutamate + Hydroxypyruvate

44261. R48071
   Oxaloacetate + L-Serine <=> L-Aspartate + Hydroxypyruvate

44262. R48569
   L-Lysine + Hydroxypyruvate <=> L-Serine + 6-Amino-2-oxohexanoate

44263. R47676
   S-Adenosyl-L-methionine|S-Adenosylmethionine|AdoMet|SAM| + 6-Amino-2-oxohexanoate <=> L-Lysine + S-Adenosyl-4-methylthio-2-oxobutanoate

44264. R47671
   D-4-Hydroxyphenylglycine + S-Adenosyl-4-methylthio-2-oxobutanoate <=> S-Adenosyl-L-methionine|S-Adenosylmethionine|AdoMet|SAM| + 4-Hydroxyphenylglyoxylate